(S)-lactate fermentation to propanoate, acetate and hydrogen in an organism or community that the file does not name
Subsystem of IAI1 (AuReMe/MeneVal), a genome-scale metabolic model of an organism or community that the file does not name. It holds 10 reactions and 35 genes.

- ATP + acetate <-> ADP + acetyl phosphate in the cytosol. propionate kinase/acetate kinase C, anaerobic, encoded by (ECIAI1_3264) or (ECIAI1_2371) or (ECIAI1_1922).
- phosphate + acetyl-CoA <-> acetyl phosphate + CoA in the cytosol. putative fused malic enzyme oxidoreductase; putative phosphotransacetylase, encoded by (ECIAI1_2372) or (ECIAI1_2506) or (ECIAI1_2591) or (ECIAI1_2511).
- H+ + formate -> CO2 + H2 in the cytosol. formate hydrogenlyase complex iron-sulfur protein, encoded by (ECIAI1_2817) or (ECIAI1_2540 and ECIAI1_2813) or (ECIAI1_2814) or (ECIAI1_2816) or (ECIAI1_2818) or (ECIAI1_2815 and ECIAI1_2538) or (ECIAI1_2815) or (ECIAI1_2813) or (ECIAI1_2540).
- (S)-malate <-> H2O + fumarate in the cytosol. fumarate hydratase (fumarase C),aerobic Class II, encoded by (ECIAI1_1663) or (ECIAI1_4352) or (ECIAI1_1662).
- a menaquinol + fumarate <-> a menaquinone + succinate in the cytosol. fumarate reductase (anaerobic), encoded by (ECIAI1_4391) or (ECIAI1_4389) or (ECIAI1_4390) or (ECIAI1_4388).
- propanoyl-CoA + succinate <-> propanoate + succinyl-CoA in the cytosol. propionyl-CoA:succinate-CoA transferase, encoded by ECIAI1_3040.
- (R)-methylmalonyl-CoA <-> succinyl-CoA in the cytosol. methylmalonyl-CoA mutase, encoded by ECIAI1_3037.
- (S)-malate + NAD+ <-> oxaloacetate + NADH + H+ in the cytosol. malate dehydrogenase, NAD(P)-binding, encoded by (ECIAI1_3378) or (ECIAI1_0839) or (ECIAI1_1483) or (ECIAI1_2294) or (ECIAI1_3742).
- acetyl-CoA + formate <-> pyruvate + CoA in the cytosol. pyruvate formate-lyase 4/2-ketobutyrate formate-lyase, encoded by (ECIAI1_0862) or (ECIAI1_3263) or (ECIAI1_4159) or (ECIAI1_0943) or (ECIAI1_2696).
- (S)-methylmalonyl-CoA [cytosol] + H+ [extracellular] + Na+ [cytosol] -> CO2 [cytosol] + propanoyl-CoA [cytosol] + Na+ [extracellular]. methylmalonyl-CoA decarboxylase, biotin-independent, encoded by ECIAI1_3039.